bin29.mdl (vicru93/Community-scale-metabolic-modelling-in-AD): Nitrogen metabolism
Organism: an organism or community that the file does not name
8 reactions and 14 genes.
The model file names no subsystems; reactions are grouped by the subsystem or pathway that their identifiers have in BiGG, VMH, KEGG or MetaCyc, so a group may be only a fragment of its pathway.

1. nitrous-oxide:NAD+ oxidoreductase, EC 1.7.1.14
   NADH [cytosol] + H+ [cytosol] + 2 NO [extracellular space] → H2O [cytosol] + NAD [cytosol] + Nitrous oxide [extracellular space]
   Genes: bin29.fa_assembly.RAST.CDS.380_mRNA and bin29.fa_assembly.RAST.CDS.380

2. ammonium-hydroxide:NADP+ oxidoreductase, EC 1.7.1.15, 1.7.1.4, 1.6.6.-
   3 NADH + 5 H+ + Nitrite → 2 H2O + 3 NAD + NH3  (cytosol)
   Genes: bin29.fa_assembly.RAST.CDS.2398 and bin29.fa_assembly.RAST.CDS.2399_mRNA and bin29.fa_assembly.RAST.CDS.2399 and bin29.fa_assembly.RAST.CDS.2398_mRNA

3. ammonia:NAD+ oxidoreductase, EC 1.7.1.10, 1.7.99.1
   H2O + NAD + NH3 ⇌ NADH + 2 H+ + Hydroxylamine  (cytosol)
   Genes: bin29.fa_assembly.RAST.CDS.3175_mRNA and bin29.fa_assembly.RAST.CDS.3175

4. reduced ferredoxin:dinitrogen oxidoreductase (ATP-hydrolysing), EC 1.18.6.1
   16 H2O + 16 ATP + N2 + 8 Reducedferredoxin → 16 ADP + 16 Phosphate + 2 NH3 + 6 H+ + 8 Oxidizedferredoxin + H2  (cytosol)
   Genes: bin29.fa_assembly.RAST.CDS.2262_mRNA and bin29.fa_assembly.RAST.CDS.2261 and bin29.fa_assembly.RAST.CDS.2265_mRNA and bin29.fa_assembly.RAST.CDS.2265 and bin29.fa_assembly.RAST.CDS.2261_mRNA and bin29.fa_assembly.RAST.CDS.2262

5. Nitrite reductase (NAD(P)H), EC 1.7.1.4
   3 NADPH + 5 H+ + Nitrite → 2 H2O + 3 NADP + NH3  (cytosol)
   Genes: bin29.fa_assembly.RAST.CDS.2398 and bin29.fa_assembly.RAST.CDS.2399_mRNA and bin29.fa_assembly.RAST.CDS.2399 and bin29.fa_assembly.RAST.CDS.2398_mRNA

6. carbamate hydro-lyase, EC 3.5.1.110, 4.2.1.104
   2 H+ + Carbamate → CO2 + NH3  (cytosol)

7. carbonate hydro-lyase (carbon-dioxide-forming), EC 4.2.1.1
   H2O + CO2 → H+ + H2CO3  (cytosol)

8. nitrite Reductase (Ubiquinole-8, periplasm)
   2 H+ + Nitrite + 3 Ubiquinol-8 → 2 H2O + NH3 + 3 Ubiquinone-8  (cytosol)